Glycine, serine and threonine metabolism in Klebsiella pneumoniae subsp. pneumoniae MGH 78578
Subsystem of KpSC_pan_metabolic_model_v2 (lazzarigioele/paper_gempipe), a genome-scale metabolic model of Klebsiella pneumoniae subsp. pneumoniae MGH 78578. It holds 4 reactions and 4 genes.
The model file names no subsystems; reactions are grouped by the subsystem or pathway that their identifiers have in BiGG, VMH, KEGG or MetaCyc, so a group may be only a fragment of its pathway.

- Betaine aldehyde + H2O + NAD+ => Glycine betaine + 2 H+ + NADH in the cytosol. Betaine-aldehyde dehydrogenase (EC 1.2.1.8), encoded by KPN_00585. Rhea 15305, 15306; KEGG R02565; MetaNetX MNXR96237.
- Hydrogen sulfide + L-Serine <=> L-Cysteine + H2O in the cytosol. L-cysteine (EC 4.4.1.1, 4.2.1.22), encoded by KPN_03409. KEGG R00891; MetaNetX MNXR96986.
- L-2,4-Diaminobutanoate + 2-Oxoglutarate + H+ => L-Aspartate 4-semialdehyde + L-Glutamate in the cytosol. L-2,4-diaminobutyrate:2-oxoglutarate 4-aminotransferase (DABAAT) (EC 2.6.1.76), encoded by KPN_01802. KEGG R06977.
- L-2,4-Diaminobutanoate + 2 H+ => 1 3 Diaminopropane + CO2 in the cytosol. L-2,4-diaminobutanoate carboxy-lyase, encoded by KPN_01803. KEGG R07650.